Ubiquinone and other terpenoid-quinone biosynthesis in Salmonella enterica subsp enterica serovar Enteritidis str 629163
Subsystem of AGORA2 Salmonella enterica subsp enterica serovar Enteritidis str 629163, a genome-scale metabolic model of Salmonella enterica subsp enterica serovar Enteritidis str 629163, version 2.01. It holds 24 reactions and 19 genes.

1. oxidoreductase, EC 1.14.13.-
   2-Octaprenyl-3-methyl-6-methoxy-1,4-benzoquinone + NADPH + O2 → H2O + NADP+ + 2-Octaprenyl-3-methyl-5-hydroxy-6-methoxy-1,4-benzoquinone  (cytosol)
   Genes: 891414.3.1782_16.peg

2. 3-demethylubiquinone-9 3-o-methyltransferase, EC 2.1.1.64
   S-Adenosyl-L-methionine + 2-Octaprenyl-3-methyl-5-hydroxy-6-methoxy-1,4-benzoquinone ⇌ S-Adenosyl-L-homocysteine + Ubiquinone-8  (cytosol)
   Genes: 891414.3.224_11.peg or 891414.3.224_11.peg or 891414.3.3294_11.peg or 891414.3.3294_11.peg

3. S-adenosylmethione:2-demthylmenaquinone methyltransferase (menaquinone 8)
   2-Demethylmenaquinone 8 + S-Adenosyl-L-methionine ⇌ S-Adenosyl-L-homocysteine + H+ + Menaquinone 8  (cytosol)
   Genes: 891414.3.142.peg

4. S-adenosylmethione:2-demthylmenaquinole methyltransferase (menaquinone 8), EC 2.1.1.163
   2-Demethylmenaquinol 8 + S-Adenosyl-L-methionine → S-Adenosyl-L-homocysteine + H+ + Menaquinol 8  (cytosol)

5. Chorismate pyruvate lyase, EC 4.1.3.40
   chorismate → 4-hydroxybenzoate + Pyruvate  (cytosol)
   Genes: 891414.3.1330_1.peg

6. Hydroxybenzoate octaprenyltransferase, EC 2.5.1.39
   4-hydroxybenzoate + all-trans-Octaprenyl diphosphate → 3-Octaprenyl-4-hydroxybenzoate + Diphosphate  (cytosol)
   Genes: 891414.3.1329_4.peg

7. Octaprenyl-hydroxybenzoate decarboxylase, EC 4.1.1.-
   3-Octaprenyl-4-hydroxybenzoate + H+ → 2-Octaprenylphenol + CO2  (cytosol)
   Genes: 891414.3.150_6.peg

8. R04987, EC 1.14.13.-
   2-Octaprenylphenol + H+ + NADPH + O2 → 2-Octaprenyl-6-hydroxyphenol + H2O + NADP+  (cytosol)
   Genes: 891414.3.2430.peg

9. 2-octaprenyl-6-hydroxyphenol methylase, EC 2.1.1.222, 2.1.1.64
   2-Octaprenyl-6-hydroxyphenol + S-Adenosyl-L-methionine → 2-Octaprenyl-6-methoxyphenol + S-Adenosyl-L-homocysteine + H+  (cytosol)
   Genes: 891414.3.224_11.peg or 891414.3.224_11.peg or 891414.3.3294_11.peg or 891414.3.3294_11.peg

10. 2-octaprenyl-6-methoxyphenol hydroxylase, EC 1.14.13.-
   2-Octaprenyl-6-methoxyphenol + O2 → 2-Octaprenyl-6-methoxy-1,4-benzoquinone + H2O  (cytosol)
   Genes: 891414.3.2431.peg

11. 2-octaprenyl-6-methoxyphenol hydroxylase (anaerobic), EC 1.14.13.-
   2-Octaprenyl-6-methoxyphenol + 2 ATP + 3 H2O + NAD+ → 2-Octaprenyl-6-methoxy-1,4-benzoquinol + 2 ADP + 3 H+ + NADH + 2 phosphate  (cytosol)

12. 2-Octaprenyl-6-methoxy-benzoquinol methylase, EC 2.1.1.201
   2-Octaprenyl-6-methoxy-1,4-benzoquinol + S-Adenosyl-L-methionine → 2-Octaprenyl-3-methyl-6-methoxy- 1,4-benzoquinol + S-Adenosyl-L-homocysteine + H+  (cytosol)

13. 2-Octaprenyl-3-methyl-6-methoxy-1,4-benzoquinol hydroxylase (anaerobic), EC 1.14.13.-
   2-Octaprenyl-3-methyl-6-methoxy- 1,4-benzoquinol + 2 ATP + 3 H2O + NAD+ → 2-Octaprenyl-3-methyl-5-hydroxy-6-methoxy-1,4-benzoquinol + 2 ADP + 3 H+ + NADH + 2 phosphate  (cytosol)

14. 3-Dimethylubiquinonol 3-methyltransferase, EC 2.1.1.64
   2-Octaprenyl-3-methyl-5-hydroxy-6-methoxy-1,4-benzoquinol + S-Adenosyl-L-methionine → S-Adenosyl-L-homocysteine + H+ + Ubiquinol-8  (cytosol)

15. 2-Octaprenylphenol hydroxylase (anaerobic)
   2-Octaprenylphenol + 2 ATP + 3 H2O + NAD+ → 2-Octaprenyl-6-hydroxyphenol + 2 ADP + 3 H+ + NADH + 2 phosphate  (cytosol)

16. isochorismate synthase, EC 5.4.99.6
   chorismate ⇌ Isochorismate  (cytosol)
   Genes: 891414.3.3329.peg

17. 2-succinyl-5-enolpyruvyl-6-hydroxy-3-cyclohexene-1-carboxylic-acid synthase, EC 2.2.1.9
   2-Oxoglutarate + H+ + Isochorismate → 2-Succinyl-5-enolpyruvyl-6-hydroxy-3-cyclohexene-1-carboxylate + CO2  (cytosol)
   Genes: 891414.3.3328.peg

18. 2-succinyl-6-hydroxy-2,4-cyclohexadiene-1-carboxylate synthase, EC 4.2.99.20
   2-Succinyl-5-enolpyruvyl-6-hydroxy-3-cyclohexene-1-carboxylate → 2-Succinyl-6-hydroxy-2,4-cyclohexadiene-1-carboxylate + Pyruvate  (cytosol)
   Genes: 891414.3.3327.peg

19. O-succinylbenzoate-CoA synthase, EC 4.2.1.-
   2-Succinyl-6-hydroxy-2,4-cyclohexadiene-1-carboxylate → H2O + o-Succinylbenzoate  (cytosol)
   Genes: 891414.3.3325.peg

20. o-succinylbenzoate-CoA ligase, EC 6.2.1.26
   ATP + CoA + o-Succinylbenzoate → AMP + Diphosphate + O-Succinylbenzoyl-CoA  (cytosol)
   Genes: 891414.3.3324.peg

21. 1,4-dihydroxy-2-naphthoyl-CoA synthase
   H+ + O-Succinylbenzoyl-CoA → 1,4-Dihydroxy-2-naphthoyl-CoA + H2O  (cytosol)
   Genes: SEEE9163_RS39805 or SEEE9163_RS35910

22. 1,4-dihydroxy-2-naphthoyl-CoA hydrolase
   1,4-Dihydroxy-2-naphthoyl-CoA + H2O → CoA + 1,4-Dihydroxy-2-naphthoate + H+  (cytosol)
   Genes: 891414.3.4514.peg

23. 1,4-dihydroxy-2-naphthoate octaprenyltransferase
   1,4-Dihydroxy-2-naphthoate + all-trans-Octaprenyl diphosphate → 2-Demethylmenaquinone 8 + CO2 + H+ + Diphosphate  (cytosol)
   Genes: 891414.3.1828.peg

24. naphthoate synthase, EC 4.1.3.36
   O-Succinylbenzoyl-CoA → CoA + 1,4-Dihydroxy-2-naphthoate  (cytosol)
   Genes: 891414.3.3326.peg